One subsystem of UTI89 (PaulineGHG/aucomana), a genome-scale metabolic model of an organism or community that the file does not name: 4 reactions and 5 genes.

- sn-glycerol 3-phosphate + CTP + H+ => CDP-glycerol + diphosphate in the cytosol. CTP:sn-glycerol-3-phosphate cytidylyltransferase, encoded by UTI89_C3488.
- UDP-N-acetyl-α-D-glucosamine + di-trans,octa-cis-undecaprenyl phosphate => α-D-GlcNAc-PP-Und + UMP in the cytosol. undecaprenyl-phosphate alpha-N-acetylglucosaminyl transferase, encoded by UTI89_C4340.
- ATP + D-alanine + a holo [D-alanyl carrier protein] => a D-alanyl-[D-alanyl carrier protein] + AMP + diphosphate in the cytosol. putative peptide synthetase, encoded by (UTI89_C2219) or (UTI89_C2210).
- UDP-N-acetyl-α-D-glucosamine <=> UDP-N-acetyl-α-D-mannosamine in the cytosol. UDP-N-acetylglucosamine 2-epimerase, encoded by UTI89_C4342.

Genes: UTI89_C3488, UTI89_C4340, UTI89_C2219, UTI89_C2210, UTI89_C4342

Subsystem: poly(glycerol phosphate) wall teichoic acid biosynthesis